Pathway: Metabolic pathways - Sulfitobacter sp. PM12 (part 1 of 5)
KEGG pathway sulp01100
Organism: Sulfitobacter sp. PM12 (Prokaryotes > Bacteria > Alphaproteobacteria > Sulfitobacter)
Genes are placed on KEGG's reference pathway by orthology. The organism may not use every step.
Only part of this genome's gene assignments is listed here.
Class: Pathway map

Fatty acid biosynthesis, elongation (module M00083, complete in this genome):
1) Acetyl-[acyl-carrier protein] + Malonyl-[acyl-carrier protein] <=> Acetoacetyl-[acp]. Acetyl-[acyl-carrier protein] + Malonyl-[acyl-carrier protein] <=> Acetoacetyl-[acp] + CO2 + Acyl-carrier protein (R04355, EC 2.3.1.179, 2.3.1.41). Catalysed by 3-oxoacyl-[acyl-carrier-protein] synthase I: fabB (AADW22_12870); 3-oxoacyl-[acyl-carrier-protein] synthase II: fabF (AADW22_07820).
2) Acetoacetyl-[acp] <=> (3R)-3-Hydroxybutanoyl-[acyl-carrier protein]. Reaction R04533.
3) (3R)-3-Hydroxybutanoyl-[acyl-carrier protein] <=> But-2-enoyl-[acyl-carrier protein]. (3R)-3-Hydroxybutanoyl-[acyl-carrier protein] <=> But-2-enoyl-[acyl-carrier protein] + H2O (R04428, EC 4.2.1.59). Catalysed by 3-hydroxyacyl-[acyl-carrier protein] dehydratase / trans-2-decenoyl-[acyl-carrier protein] isomerase: fabA (AADW22_12865); 3-hydroxyacyl-[acyl-carrier-protein] dehydratase: fabZ (AADW22_09430).
4) But-2-enoyl-[acyl-carrier protein] <=> Butyryl-[acp]. Reaction R04429 or R04430.
5) Butyryl-[acp] + Malonyl-[acyl-carrier protein] <=> 3-Oxohexanoyl-[acp]. Butyryl-[acp] + Malonyl-[acyl-carrier protein] <=> 3-Oxohexanoyl-[acp] + CO2 + Acyl-carrier protein (R04952, EC 2.3.1.179, 2.3.1.41). Catalysed by 3-oxoacyl-[acyl-carrier-protein] synthase I: fabB; 3-oxoacyl-[acyl-carrier-protein] synthase II: fabF.
6) 3-Oxohexanoyl-[acp] <=> (3R)-3-Hydroxyhexanoyl-[acyl-carrier protein]. Reaction R04953.
7) (3R)-3-Hydroxyhexanoyl-[acyl-carrier protein] <=> trans-Hex-2-enoyl-[acp]. (3R)-3-Hydroxyhexanoyl-[acyl-carrier protein] <=> trans-Hex-2-enoyl-[acp] + H2O (R04954, EC 4.2.1.59). Catalysed by 3-hydroxyacyl-[acyl-carrier protein] dehydratase / trans-2-decenoyl-[acyl-carrier protein] isomerase: fabA; 3-hydroxyacyl-[acyl-carrier-protein] dehydratase: fabZ.
8) trans-Hex-2-enoyl-[acp] <=> Hexanoyl-[acp]. Reaction R04955 or R04956.
9) Hexanoyl-[acp] + Malonyl-[acyl-carrier protein] <=> 3-Oxooctanoyl-[acp]. Hexanoyl-[acp] + Malonyl-[acyl-carrier protein] <=> 3-Oxooctanoyl-[acp] + CO2 + Acyl-carrier protein (R04957, EC 2.3.1.179, 2.3.1.41). Catalysed by 3-oxoacyl-[acyl-carrier-protein] synthase I: fabB; 3-oxoacyl-[acyl-carrier-protein] synthase II: fabF.
10) 3-Oxooctanoyl-[acp] <=> (3R)-3-Hydroxyoctanoyl-[acyl-carrier protein]. Reaction R04536.
11) (3R)-3-Hydroxyoctanoyl-[acyl-carrier protein] <=> trans-Oct-2-enoyl-[acp]. (3R)-3-Hydroxyoctanoyl-[acyl-carrier protein] <=> trans-Oct-2-enoyl-[acp] + H2O (R04537, EC 4.2.1.59). Catalysed by 3-hydroxyacyl-[acyl-carrier protein] dehydratase / trans-2-decenoyl-[acyl-carrier protein] isomerase: fabA; 3-hydroxyacyl-[acyl-carrier-protein] dehydratase: fabZ.
12) trans-Oct-2-enoyl-[acp] <=> Octanoyl-[acp]. Reaction R04958 or R04959.
13) Octanoyl-[acp] + Malonyl-[acyl-carrier protein] <=> 3-Oxodecanoyl-[acp]. Octanoyl-[acp] + Malonyl-[acyl-carrier protein] <=> 3-Oxodecanoyl-[acp] + CO2 + Acyl-carrier protein (R04960, EC 2.3.1.179, 2.3.1.41). Catalysed by 3-oxoacyl-[acyl-carrier-protein] synthase I: fabB; 3-oxoacyl-[acyl-carrier-protein] synthase II: fabF.
14) 3-Oxodecanoyl-[acp] <=> (3R)-3-Hydroxydecanoyl-[acyl-carrier protein]. Reaction R04534.
15) (3R)-3-Hydroxydecanoyl-[acyl-carrier protein] <=> trans-Dec-2-enoyl-[acp]. (3R)-3-Hydroxydecanoyl-[acyl-carrier protein] <=> trans-Dec-2-enoyl-[acp] + H2O (R04535, EC 4.2.1.59). Catalysed by 3-hydroxyacyl-[acyl-carrier protein] dehydratase / trans-2-decenoyl-[acyl-carrier protein] isomerase: fabA; 3-hydroxyacyl-[acyl-carrier-protein] dehydratase: fabZ.
16) trans-Dec-2-enoyl-[acp] <=> Decanoyl-[acp]. Reaction R04961 or R04962.
17) Decanoyl-[acp] + Malonyl-[acyl-carrier protein] <=> 3-Oxododecanoyl-[acp]. Decanoyl-[acp] + Malonyl-[acyl-carrier protein] <=> 3-Oxododecanoyl-[acp] + CO2 + Acyl-carrier protein (R04963, EC 2.3.1.179, 2.3.1.41). Catalysed by 3-oxoacyl-[acyl-carrier-protein] synthase I: fabB; 3-oxoacyl-[acyl-carrier-protein] synthase II: fabF.
18) 3-Oxododecanoyl-[acp] <=> (3R)-3-Hydroxydodecanoyl-[acyl-carrier protein]. Reaction R04964.
19) (3R)-3-Hydroxydodecanoyl-[acyl-carrier protein] <=> trans-Dodec-2-enoyl-[acp]. (3R)-3-Hydroxydodecanoyl-[acyl-carrier protein] <=> trans-Dodec-2-enoyl-[acp] + H2O (R04965, EC 4.2.1.59). Catalysed by 3-hydroxyacyl-[acyl-carrier protein] dehydratase / trans-2-decenoyl-[acyl-carrier protein] isomerase: fabA; 3-hydroxyacyl-[acyl-carrier-protein] dehydratase: fabZ.
20) trans-Dodec-2-enoyl-[acp] <=> Dodecanoyl-[acyl-carrier protein]. Reaction R04724 or R04725.
21) Dodecanoyl-[acyl-carrier protein] + Malonyl-[acyl-carrier protein] <=> 3-Oxotetradecanoyl-[acp]. Dodecanoyl-[acyl-carrier protein] + Malonyl-[acyl-carrier protein] <=> 3-Oxotetradecanoyl-[acp] + CO2 + Acyl-carrier protein (R04726, EC 2.3.1.179, 2.3.1.41). Catalysed by 3-oxoacyl-[acyl-carrier-protein] synthase I: fabB; 3-oxoacyl-[acyl-carrier-protein] synthase II: fabF.
22) 3-Oxotetradecanoyl-[acp] <=> (3R)-3-Hydroxytetradecanoyl-[acyl-carrier protein]. Reaction R04566.
23) (3R)-3-Hydroxytetradecanoyl-[acyl-carrier protein] <=> trans-Tetradec-2-enoyl-[acp]. (3R)-3-Hydroxytetradecanoyl-[acyl-carrier protein] <=> trans-Tetradec-2-enoyl-[acp] + H2O (R04568, EC 4.2.1.59). Catalysed by 3-hydroxyacyl-[acyl-carrier protein] dehydratase / trans-2-decenoyl-[acyl-carrier protein] isomerase: fabA; 3-hydroxyacyl-[acyl-carrier-protein] dehydratase: fabZ.
24) trans-Tetradec-2-enoyl-[acp] <=> Tetradecanoyl-[acp]. Reaction R04966 or R04967.
25) Tetradecanoyl-[acp] + Malonyl-[acyl-carrier protein] <=> 3-Oxohexadecanoyl-[acp]. Tetradecanoyl-[acp] + Malonyl-[acyl-carrier protein] <=> 3-Oxohexadecanoyl-[acp] + CO2 + Acyl-carrier protein (R04968, EC 2.3.1.179, 2.3.1.41). Catalysed by 3-oxoacyl-[acyl-carrier-protein] synthase I: fabB; 3-oxoacyl-[acyl-carrier-protein] synthase II: fabF.
26) 3-Oxohexadecanoyl-[acp] <=> (3R)-3-Hydroxypalmitoyl-[acyl-carrier protein]. Reaction R04543.
27) (3R)-3-Hydroxypalmitoyl-[acyl-carrier protein] <=> trans-Hexadec-2-enoyl-[acp]. (3R)-3-Hydroxypalmitoyl-[acyl-carrier protein] <=> trans-Hexadec-2-enoyl-[acp] + H2O (R04544, EC 4.2.1.59). Catalysed by 3-hydroxyacyl-[acyl-carrier protein] dehydratase / trans-2-decenoyl-[acyl-carrier protein] isomerase: fabA; 3-hydroxyacyl-[acyl-carrier-protein] dehydratase: fabZ.
28) trans-Hexadec-2-enoyl-[acp] <=> Hexadecanoyl-[acp]. Reaction R04969 or R04970.

beta-Oxidation (module M00087, complete in this genome):
1) Palmitoyl-CoA <=> trans-Hexadec-2-enoyl-CoA. Palmitoyl-CoA + FAD <=> trans-Hexadec-2-enoyl-CoA + FADH2 (R01279, EC 1.3.8.7). Catalysed by acyl-CoA dehydrogenase: AADW22_14925.
2) trans-Hexadec-2-enoyl-CoA <=> (S)-3-Hydroxyhexadecanoyl-CoA. Reaction R04738.
3) (S)-3-Hydroxyhexadecanoyl-CoA <=> 3-Oxopalmitoyl-CoA. Reaction R04737.
4) 3-Oxopalmitoyl-CoA <=> Tetradecanoyl-CoA + Acetyl-CoA. Tetradecanoyl-CoA + Acetyl-CoA <=> CoA + 3-Oxopalmitoyl-CoA (R03991, EC 2.3.1.16). Catalysed by acetyl-CoA acyltransferase: AADW22_16505, AADW22_18345.
5) Tetradecanoyl-CoA <=> trans-Tetradec-2-enoyl-CoA. Tetradecanoyl-CoA + FAD <=> trans-Tetradec-2-enoyl-CoA + FADH2 (R03990, EC 1.3.8.7). Catalysed by acyl-CoA dehydrogenase: AADW22_14925.
6) trans-Tetradec-2-enoyl-CoA <=> (S)-3-Hydroxytetradecanoyl-CoA. Reaction R04740.
7) (S)-3-Hydroxytetradecanoyl-CoA <=> 3-Oxotetradecanoyl-CoA. Reaction R04739.
8) 3-Oxotetradecanoyl-CoA <=> Lauroyl-CoA + Acetyl-CoA. Lauroyl-CoA + Acetyl-CoA <=> CoA + 3-Oxotetradecanoyl-CoA (R03858, EC 2.3.1.16). Catalysed by acetyl-CoA acyltransferase: AADW22_16505, AADW22_18345.
9) Lauroyl-CoA <=> 2-trans-Dodecenoyl-CoA. Lauroyl-CoA + FAD <=> 2-trans-Dodecenoyl-CoA + FADH2 (R03857, EC 1.3.8.7). Catalysed by acyl-CoA dehydrogenase: AADW22_14925.
10) 2-trans-Dodecenoyl-CoA <=> (S)-3-Hydroxydodecanoyl-CoA. Reaction R04170.
11) (S)-3-Hydroxydodecanoyl-CoA <=> 3-Oxododecanoyl-CoA. Reaction R04741.
12) 3-Oxododecanoyl-CoA <=> Decanoyl-CoA + Acetyl-CoA. Decanoyl-CoA + Acetyl-CoA <=> CoA + 3-Oxododecanoyl-CoA (R04742, EC 2.3.1.16). Catalysed by acetyl-CoA acyltransferase: AADW22_16505, AADW22_18345.
13) Decanoyl-CoA <=> trans-Dec-2-enoyl-CoA. Decanoyl-CoA + FAD <=> trans-Dec-2-enoyl-CoA + FADH2 (R04754, EC 1.3.8.7). Catalysed by acyl-CoA dehydrogenase: AADW22_14925.
14) trans-Dec-2-enoyl-CoA <=> (S)-Hydroxydecanoyl-CoA. Reaction R04744.
15) (S)-Hydroxydecanoyl-CoA <=> 3-Oxodecanoyl-CoA. Reaction R04743.
16) 3-Oxodecanoyl-CoA <=> Octanoyl-CoA + Acetyl-CoA. Octanoyl-CoA + Acetyl-CoA <=> CoA + 3-Oxodecanoyl-CoA (R03778, EC 2.3.1.16). Catalysed by acetyl-CoA acyltransferase: AADW22_16505, AADW22_18345.
17) Octanoyl-CoA <=> trans-Oct-2-enoyl-CoA. Octanoyl-CoA + FAD <=> trans-Oct-2-enoyl-CoA + FADH2 (R03777, EC 1.3.8.7). Catalysed by acyl-CoA dehydrogenase: AADW22_14925.
18) trans-Oct-2-enoyl-CoA <=> (S)-3-Hydroxyoctanoyl-CoA. Reaction R04746.
19) (S)-3-Hydroxyoctanoyl-CoA <=> 3-Oxooctanoyl-CoA. Reaction R04745.
20) 3-Oxooctanoyl-CoA <=> Hexanoyl-CoA + Acetyl-CoA. Hexanoyl-CoA + Acetyl-CoA <=> CoA + 3-Oxooctanoyl-CoA (R04747, EC 2.3.1.16). Catalysed by acetyl-CoA acyltransferase: AADW22_16505, AADW22_18345.
21) Hexanoyl-CoA <=> trans-Hex-2-enoyl-CoA. Hexanoyl-CoA + FAD <=> trans-Hex-2-enoyl-CoA + FADH2 (R04751, EC 1.3.8.7). Catalysed by acyl-CoA dehydrogenase: AADW22_14925.
22) trans-Hex-2-enoyl-CoA <=> (S)-Hydroxyhexanoyl-CoA. Reaction R04749.
23) (S)-Hydroxyhexanoyl-CoA <=> 3-Oxohexanoyl-CoA. Reaction R04748.
24) 3-Oxohexanoyl-CoA <=> Butanoyl-CoA + Acetyl-CoA. Acetyl-CoA + Butanoyl-CoA <=> CoA + 3-Oxohexanoyl-CoA (R01177, EC 2.3.1.16, 2.3.1.9). Catalysed by acetyl-CoA C-acetyltransferase: AADW22_17970; acetyl-CoA acyltransferase: AADW22_16505, AADW22_18345.
25) Butanoyl-CoA <=> Crotonoyl-CoA. Butanoyl-CoA + FAD <=> FADH2 + Crotonoyl-CoA (R01175, EC 1.3.8.7). Catalysed by acyl-CoA dehydrogenase: AADW22_14925.
26) Crotonoyl-CoA <=> (S)-3-Hydroxybutanoyl-CoA. Reaction R03026.
27) (S)-3-Hydroxybutanoyl-CoA <=> Acetoacetyl-CoA. Reaction R01975.
28) Acetoacetyl-CoA <=> Acetyl-CoA. 2 Acetyl-CoA <=> CoA + Acetoacetyl-CoA (R00238, EC 2.3.1.16, 2.3.1.9). Catalysed by acetyl-CoA C-acetyltransferase: AADW22_17970; acetyl-CoA acyltransferase: AADW22_16505, AADW22_18345.

Pentose phosphate pathway (Pentose phosphate cycle) (module M00004, complete in this genome):
1) beta-D-Glucose 6-phosphate <=> D-Glucono-1,5-lactone 6-phosphate. beta-D-Glucose 6-phosphate + NADP+ <=> D-Glucono-1,5-lactone 6-phosphate + NADPH + H+ (R02736, EC 1.1.1.363, 1.1.1.49). Catalysed by glucose-6-phosphate 1-dehydrogenase: zwf (AADW22_10535). Alternatively: beta-D-Glucose 6-phosphate + NAD+ <=> D-Glucono-1,5-lactone 6-phosphate + NADH + H+ (R10907, EC 1.1.1.363). Catalysed by glucose-6-phosphate 1-dehydrogenase: zwf.
2) D-Glucono-1,5-lactone 6-phosphate <=> 6-Phospho-D-gluconate. D-Glucono-1,5-lactone 6-phosphate + H2O <=> 6-Phospho-D-gluconate (R02035, EC 3.1.1.31). Catalysed by 6-phosphogluconolactonase: pgl (AADW22_10530).
3) 6-Phospho-D-gluconate <=> D-Ribulose 5-phosphate. 6-Phospho-D-gluconate + NADP+ <=> D-Ribulose 5-phosphate + CO2 + NADPH + H+ (R01528, EC 1.1.1.44). Catalysed by 6-phosphogluconate dehydrogenase: gndA (AADW22_04855). Alternatively: 6-Phospho-D-gluconate + NAD+ <=> D-Ribulose 5-phosphate + CO2 + NADH + H+ (R10221, EC 1.1.1.343). Catalysed by 6-phosphogluconate dehydrogenase: gndA.
4) D-Ribulose 5-phosphate <=> D-Xylulose 5-phosphate (R01529, EC 5.1.3.1). Catalysed by ribulose-phosphate 3-epimerase: rpe (AADW22_05250).
5) From the product of step 3: D-Ribulose 5-phosphate <=> D-Ribose 5-phosphate. D-Ribose 5-phosphate <=> D-Ribulose 5-phosphate (R01056, EC 5.3.1.6). Catalysed by ribose 5-phosphate isomerase A: rpiA (AADW22_07120).
6) D-Ribose 5-phosphate + D-Xylulose 5-phosphate <=> Sedoheptulose 7-phosphate + D-Glyceraldehyde 3-phosphate. Sedoheptulose 7-phosphate + D-Glyceraldehyde 3-phosphate <=> D-Ribose 5-phosphate + D-Xylulose 5-phosphate (R01641, EC 2.2.1.1). Catalysed by transketolase: tkt (AADW22_08065).
7) Sedoheptulose 7-phosphate + D-Glyceraldehyde 3-phosphate <=> D-Erythrose 4-phosphate + D-Fructose 6-phosphate (R08575, EC 2.2.1.2). Catalysed by transaldolase: fsa (AADW22_04555).
8) D-Erythrose 4-phosphate + D-Xylulose 5-phosphate <=> D-Fructose 6-phosphate + D-Glyceraldehyde 3-phosphate. D-Fructose 6-phosphate + D-Glyceraldehyde 3-phosphate <=> D-Erythrose 4-phosphate + D-Xylulose 5-phosphate (R01067, EC 2.2.1.1). Catalysed by transketolase: tkt.
9) D-Fructose 6-phosphate <=> alpha-D-Glucose 6-phosphate. alpha-D-Glucose 6-phosphate <=> D-Fructose 6-phosphate (R13199, EC 5.3.1.9). Catalysed by glucose-6-phosphate isomerase: pgi (AADW22_10525).
10) alpha-D-Glucose 6-phosphate <=> beta-D-Glucose 6-phosphate (R02739, EC 5.3.1.9). Catalysed by glucose-6-phosphate isomerase: pgi.

Ethylmalonyl pathway (module M00373, complete in this genome):
1) Acetyl-CoA <=> Acetoacetyl-CoA. Reaction R00238 (AADW22_17970, AADW22_16505, AADW22_18345), as in step 28 of module M00087.
2) Acetoacetyl-CoA <=> (R)-3-Hydroxybutanoyl-CoA. Reaction R01977.
3) (R)-3-Hydroxybutanoyl-CoA <=> Crotonoyl-CoA. Reaction R03027.
4) Crotonoyl-CoA <=> (2S)-Ethylmalonyl-CoA. (2S)-Ethylmalonyl-CoA + NADP+ <=> Crotonoyl-CoA + CO2 + NADPH + H+ (R09291, EC 1.3.1.85). Catalysed by crotonyl-CoA carboxylase/reductase: ccrA (AADW22_04340).
5) (2S)-Ethylmalonyl-CoA <=> (2R)-Ethylmalonyl-CoA (R09979, EC 5.1.99.1). Catalysed by methylmalonyl-CoA/ethylmalonyl-CoA epimerase: mce (AADW22_03640).
6) (2R)-Ethylmalonyl-CoA <=> (2S)-Methylsuccinyl-CoA (R09292, EC 5.4.99.63). Catalysed by ethylmalonyl-CoA mutase: AADW22_04330.
7) (2S)-Methylsuccinyl-CoA <=> 2-Methylfumaryl-CoA. Reaction R09293.
8) 2-Methylfumaryl-CoA <=> L-erythro-3-Methylmalyl-CoA. L-erythro-3-Methylmalyl-CoA <=> 2-Methylfumaryl-CoA + H2O (R05076, EC 4.2.1.148). Catalysed by 2-methylfumaryl-CoA hydratase: AADW22_04245.
9) L-erythro-3-Methylmalyl-CoA <=> Propanoyl-CoA + Glyoxylate. Propanoyl-CoA + Glyoxylate <=> L-erythro-3-Methylmalyl-CoA (R00934, EC 4.1.3.24). Catalysed by malyl-CoA/(S)-citramalyl-CoA lyase: AADW22_03465.
10) Glyoxylate <=> L-Malyl-CoA. L-Malyl-CoA <=> Acetyl-CoA + Glyoxylate (R00473, EC 4.1.3.24). Catalysed by malyl-CoA/(S)-citramalyl-CoA lyase: AADW22_03465.
11) L-Malyl-CoA <=> (S)-Malate. Reaction R10612.
12) From the product of step 9: Propanoyl-CoA <=> (S)-Methylmalonyl-CoA. ATP + Propanoyl-CoA + HCO3- <=> ADP + Orthophosphate + (S)-Methylmalonyl-CoA (R01859, EC 6.4.1.3). Catalysed by propionyl-CoA carboxylase beta subunit: AADW22_06510.
13) (S)-Methylmalonyl-CoA <=> (R)-Methylmalonyl-CoA. (R)-Methylmalonyl-CoA <=> (S)-Methylmalonyl-CoA (R02765, EC 5.1.99.1). Catalysed by methylmalonyl-CoA/ethylmalonyl-CoA epimerase: mce.
14) (R)-Methylmalonyl-CoA <=> Succinyl-CoA (R00833, EC 5.4.99.2). Catalysed by methylmalonyl-CoA mutase: scpA (AADW22_06550).

Valine/isoleucine biosynthesis, pyruvate => valine / 2-oxobutanoate => isoleucine (module M00019, complete in this genome):
1) Pyruvate <=> (S)-2-Acetolactate. (S)-2-Acetolactate + CO2 <=> 2 Pyruvate (R00226, EC 2.2.1.6). Catalysed by acetolactate synthase I/III small subunit: ilvN (AADW22_09115).
2) (S)-2-Acetolactate <=> 3-Hydroxy-3-methyl-2-oxobutanoic acid (R05071, EC 1.1.1.86). Catalysed by ketol-acid reductoisomerase: ilvC (AADW22_11870).
3) 3-Hydroxy-3-methyl-2-oxobutanoic acid => (R)-2,3-Dihydroxy-3-methylbutanoate. (R)-2,3-Dihydroxy-3-methylbutanoate + NADP+ <=> 3-Hydroxy-3-methyl-2-oxobutanoic acid + NADPH + H+ (R04440, EC 1.1.1.86). Catalysed by ketol-acid reductoisomerase: ilvC.
  Alternative to steps 2-3: (S)-2-Acetolactate => (R)-2,3-Dihydroxy-3-methylbutanoate. (R)-2,3-Dihydroxy-3-methylbutanoate + NADP+ <=> (S)-2-Acetolactate + NADPH + H+ (R04439, EC 1.1.1.86). Catalysed by ketol-acid reductoisomerase: ilvC.
4) (R)-2,3-Dihydroxy-3-methylbutanoate <=> 3-Methyl-2-oxobutanoic acid. (R)-2,3-Dihydroxy-3-methylbutanoate <=> 3-Methyl-2-oxobutanoic acid + H2O (R04441, EC 4.2.1.9). Catalysed by dihydroxy-acid dehydratase: ilvD (AADW22_01015).
5) 3-Methyl-2-oxobutanoic acid <=> L-Valine. Reaction R01214.
6) New starting compound: 2-Oxobutanoate <=> (S)-2-Aceto-2-hydroxybutanoate. Pyruvate + 2-Oxobutanoate <=> (S)-2-Aceto-2-hydroxybutanoate + CO2 (R08648, EC 2.2.1.6). Catalysed by acetolactate synthase I/III small subunit: ilvN.
7) (S)-2-Aceto-2-hydroxybutanoate <=> (R)-3-Hydroxy-3-methyl-2-oxopentanoate (R05069, EC 1.1.1.86). Catalysed by ketol-acid reductoisomerase: ilvC.
8) (R)-3-Hydroxy-3-methyl-2-oxopentanoate => (R)-2,3-Dihydroxy-3-methylpentanoate. (R)-2,3-Dihydroxy-3-methylpentanoate + NADP+ <=> (R)-3-Hydroxy-3-methyl-2-oxopentanoate + NADPH + H+ (R05068, EC 1.1.1.86). Catalysed by ketol-acid reductoisomerase: ilvC.
9) (R)-2,3-Dihydroxy-3-methylpentanoate <=> (S)-3-Methyl-2-oxopentanoic acid. (R)-2,3-Dihydroxy-3-methylpentanoate <=> (S)-3-Methyl-2-oxopentanoic acid + H2O (R05070, EC 4.2.1.9). Catalysed by dihydroxy-acid dehydratase: ilvD.
10) (S)-3-Methyl-2-oxopentanoic acid <=> L-Isoleucine. Reaction R02199.

De novo purine biosynthesis, PRPP + glutamine => IMP (module M00048, complete in this genome):
1) 5-Phospho-alpha-D-ribose 1-diphosphate + L-Glutamine <=> 5-Phosphoribosylamine. 5-Phosphoribosylamine + Diphosphate + L-Glutamate <=> L-Glutamine + 5-Phospho-alpha-D-ribose 1-diphosphate + H2O (R01072, EC 2.4.2.14). Catalysed by amidophosphoribosyltransferase: purF (AADW22_11140).
2) 5-Phosphoribosylamine <=> 5'-Phosphoribosylglycinamide. ATP + 5-Phosphoribosylamine + Glycine <=> ADP + Orthophosphate + 5'-Phosphoribosylglycinamide (R04144, EC 6.3.4.13). Catalysed by phosphoribosylamine---glycine ligase: purD (AADW22_11990).
3) 5'-Phosphoribosylglycinamide <=> 5'-Phosphoribosyl-N-formylglycinamide. 10-Formyltetrahydrofolate + 5'-Phosphoribosylglycinamide <=> Tetrahydrofolate + 5'-Phosphoribosyl-N-formylglycinamide (R04325, EC 2.1.2.2). Catalysed by phosphoribosylglycinamide formyltransferase 1: purN (AADW22_10445).
4) 5'-Phosphoribosyl-N-formylglycinamide <=> 2-(Formamido)-N1-(5'-phosphoribosyl)acetamidine. ATP + 5'-Phosphoribosyl-N-formylglycinamide + L-Glutamine + H2O <=> ADP + Orthophosphate + 2-(Formamido)-N1-(5'-phosphoribosyl)acetamidine + L-Glutamate (R04463, EC 6.3.5.3). Catalysed by phosphoribosylformylglycinamidine synthase subunit PurS: purS (AADW22_10400); phosphoribosylformylglycinamidine synthase subunit PurQ / glutaminase: purQ (AADW22_10395); phosphoribosylformylglycinamidine synthase subunit PurL: purL (AADW22_11070).
5) 2-(Formamido)-N1-(5'-phosphoribosyl)acetamidine <=> Aminoimidazole ribotide. ATP + 2-(Formamido)-N1-(5'-phosphoribosyl)acetamidine <=> ADP + Orthophosphate + Aminoimidazole ribotide (R04208, EC 6.3.3.1). Catalysed by phosphoribosylformylglycinamidine cyclo-ligase: purM (AADW22_10450).
6) Aminoimidazole ribotide <=> 5-Carboxyamino-1-(5-phospho-D-ribosyl)imidazole. Reaction R07404.
7) 5-Carboxyamino-1-(5-phospho-D-ribosyl)imidazole <=> 1-(5-Phospho-D-ribosyl)-5-amino-4-imidazolecarboxylate (R07405, EC 5.4.99.18). Catalysed by 5-(carboxyamino)imidazole ribonucleotide mutase: purE (AADW22_13215).
8) 1-(5-Phospho-D-ribosyl)-5-amino-4-imidazolecarboxylate <=> 1-(5'-Phosphoribosyl)-5-amino-4-(N-succinocarboxamide)-imidazole. Reaction R04591.
9) 1-(5'-Phosphoribosyl)-5-amino-4-(N-succinocarboxamide)-imidazole <=> 1-(5'-Phosphoribosyl)-5-amino-4-imidazolecarboxamide. 1-(5'-Phosphoribosyl)-5-amino-4-(N-succinocarboxamide)-imidazole <=> Fumarate + 1-(5'-Phosphoribosyl)-5-amino-4-imidazolecarboxamide (R04559, EC 4.3.2.2). Catalysed by adenylosuccinate lyase: purB (AADW22_12085).
10) 1-(5'-Phosphoribosyl)-5-amino-4-imidazolecarboxamide <=> 1-(5'-Phosphoribosyl)-5-formamido-4-imidazolecarboxamide. 10-Formyltetrahydrofolate + 1-(5'-Phosphoribosyl)-5-amino-4-imidazolecarboxamide <=> Tetrahydrofolate + 1-(5'-Phosphoribosyl)-5-formamido-4-imidazolecarboxamide (R04560, EC 2.1.2.3). Catalysed by phosphoribosylaminoimidazolecarboxamide formyltransferase / IMP cyclohydrolase: purH (AADW22_00430).
11) 1-(5'-Phosphoribosyl)-5-formamido-4-imidazolecarboxamide <=> IMP. IMP + H2O <=> 1-(5'-Phosphoribosyl)-5-formamido-4-imidazolecarboxamide (R01127, EC 3.5.4.10). Catalysed by phosphoribosylaminoimidazolecarboxamide formyltransferase / IMP cyclohydrolase: purH.

PreQ1 biosynthesis, GTP => 7-Aminomethyl-7-deazaguanine (module M00988, complete in this genome):
1) GTP <=> Formamidopyrimidine nucleoside triphosphate. GTP + H2O <=> Formamidopyrimidine nucleoside triphosphate (R00428, EC 3.5.4.16). Catalysed by GTP cyclohydrolase IB: folE2 (AADW22_11940).
2) Formamidopyrimidine nucleoside triphosphate <=> 2,5-Diaminopyrimidine nucleoside triphosphate. Formamidopyrimidine nucleoside triphosphate + H2O <=> 2,5-Diaminopyrimidine nucleoside triphosphate + Formate (R05046, EC 3.5.4.16). Catalysed by GTP cyclohydrolase IB: folE2.
3) 2,5-Diaminopyrimidine nucleoside triphosphate <=> 2,5-Diamino-6-(5'-triphosphoryl-3',4'-trihydroxy-2'-oxopentyl)-amino-4-oxopyrimidine (R05048, EC 3.5.4.16). Catalysed by GTP cyclohydrolase IB: folE2.
4) 2,5-Diamino-6-(5'-triphosphoryl-3',4'-trihydroxy-2'-oxopentyl)-amino-4-oxopyrimidine <=> 7,8-Dihydroneopterin 3'-triphosphate. 7,8-Dihydroneopterin 3'-triphosphate + H2O <=> 2,5-Diamino-6-(5'-triphosphoryl-3',4'-trihydroxy-2'-oxopentyl)-amino-4-oxopyrimidine (R04639, EC 3.5.4.16). Catalysed by GTP cyclohydrolase IB: folE2.
5) 7,8-Dihydroneopterin 3'-triphosphate <=> 6-Carboxy-5,6,7,8-tetrahydropterin. 7,8-Dihydroneopterin 3'-triphosphate + H2O <=> 6-Carboxy-5,6,7,8-tetrahydropterin + Acetaldehyde + Triphosphate (R09959, EC 4.1.2.50). Catalysed by 6-pyruvoyltetrahydropterin/6-carboxytetrahydropterin synthase: queD (AADW22_10495).
6) 6-Carboxy-5,6,7,8-tetrahydropterin <=> 7-Carboxy-7-carbaguanine. 6-Carboxy-5,6,7,8-tetrahydropterin <=> 7-Carboxy-7-carbaguanine + Ammonia (R10002, EC 4.3.99.3). Catalysed by 7-carboxy-7-deazaguanine synthase: queE (AADW22_10500).
7) 7-Carboxy-7-carbaguanine <=> 7-Cyano-7-carbaguanine. 2 ATP + Ammonia + 7-Carboxy-7-carbaguanine <=> 2 AMP + 2 Diphosphate + 7-Cyano-7-carbaguanine (R09978, EC 6.3.4.20). Catalysed by 7-cyano-7-deazaguanine synthase: queC (AADW22_10490).
8) 7-Cyano-7-carbaguanine <=> 7-Aminomethyl-7-carbaguanine. 7-Aminomethyl-7-carbaguanine + 2 NADP+ <=> 7-Cyano-7-carbaguanine + 2 NADPH + 2 H+ (R07605, EC 1.7.1.13). Catalysed by 7-cyano-7-deazaguanine reductase: queF (AADW22_10505).

Citrate cycle, first carbon oxidation, oxaloacetate => 2-oxoglutarate (module M00010, complete in this genome):
1) Oxaloacetate + Acetyl-CoA <=> Citrate. Citrate + CoA <=> Acetyl-CoA + H2O + Oxaloacetate (R00351, EC 2.3.3.1). Catalysed by citrate synthase: gltA (AADW22_11005).
2) Citrate <=> Isocitrate. Citrate <=> cis-Aconitate + H2O (R01325, EC 4.2.1.3). Catalysed by aconitate hydratase A / 2-methylisocitrate dehydratase: acnA (AADW22_12065). Then: Isocitrate <=> cis-Aconitate + H2O (R01900, EC 4.2.1.3). Catalysed by aconitate hydratase A / 2-methylisocitrate dehydratase: acnA. Alternatively: Citrate <=> Isocitrate (R01324, EC 4.2.1.3). Catalysed by aconitate hydratase A / 2-methylisocitrate dehydratase: acnA.
3) Isocitrate <=> 2-Oxoglutarate. Isocitrate + NADP+ <=> Oxalosuccinate + NADPH + H+ (R01899, EC 1.1.1.42). Catalysed by isocitrate dehydrogenase: AADW22_08510. Then: Oxalosuccinate <=> 2-Oxoglutarate + CO2 (R00268, EC 1.1.1.42). Catalysed by isocitrate dehydrogenase: AADW22_08510. Alternatively: Isocitrate + NADP+ <=> 2-Oxoglutarate + CO2 + NADPH + H+ (R00267, EC 1.1.1.42). Catalysed by isocitrate dehydrogenase: AADW22_08510.

UDP-MurNAc biosynthesis, Fru-6P => UDP-MurNAc (module M00995, complete in this genome):
1) D-Fructose 6-phosphate <=> D-Glucosamine 6-phosphate. L-Glutamine + D-Fructose 6-phosphate <=> L-Glutamate + D-Glucosamine 6-phosphate (R00768, EC 2.6.1.16). Catalysed by glutamine---fructose-6-phosphate transaminase (isomerizing): glmS (AADW22_11430).
2) D-Glucosamine 6-phosphate <=> alpha-D-Glucosamine 1-phosphate. alpha-D-Glucosamine 1-phosphate <=> D-Glucosamine 6-phosphate (R02060, EC 5.4.2.10). Catalysed by phosphoglucosamine mutase: glmM (AADW22_11880).
3) alpha-D-Glucosamine 1-phosphate <=> N-Acetyl-alpha-D-glucosamine 1-phosphate. Acetyl-CoA + alpha-D-Glucosamine 1-phosphate <=> CoA + N-Acetyl-alpha-D-glucosamine 1-phosphate (R05332, EC 2.3.1.157). Catalysed by bifunctional UDP-N-acetylglucosamine pyrophosphorylase / glucosamine-1-phosphate N-acetyltransferase: glmU (AADW22_11425).
4) N-Acetyl-alpha-D-glucosamine 1-phosphate <=> UDP-N-acetyl-alpha-D-glucosamine. UTP + N-Acetyl-alpha-D-glucosamine 1-phosphate <=> Diphosphate + UDP-N-acetyl-alpha-D-glucosamine (R00416, EC 2.7.7.23). Catalysed by bifunctional UDP-N-acetylglucosamine pyrophosphorylase / glucosamine-1-phosphate N-acetyltransferase: glmU.
5) UDP-N-acetyl-alpha-D-glucosamine <=> UDP-N-acetyl-3-(1-carboxyvinyl)-D-glucosamine. Phosphoenolpyruvate + UDP-N-acetyl-alpha-D-glucosamine <=> UDP-N-acetyl-3-(1-carboxyvinyl)-D-glucosamine + Orthophosphate (R00660, EC 2.5.1.7). Catalysed by UDP-N-acetylglucosamine 1-carboxyvinyltransferase: murA (AADW22_05095).
6) UDP-N-acetyl-3-(1-carboxyvinyl)-D-glucosamine <=> UDP-N-acetylmuramate. UDP-N-acetylmuramate + NAD+ <=> UDP-N-acetyl-3-(1-carboxyvinyl)-D-glucosamine + NADH + H+ (R03191, EC 1.3.1.98). Catalysed by UDP-N-acetylmuramate dehydrogenase: murB (AADW22_11670). Alternatively: UDP-N-acetylmuramate + NADP+ <=> UDP-N-acetyl-3-(1-carboxyvinyl)-D-glucosamine + NADPH + H+ (R03192, EC 1.3.1.98). Catalysed by UDP-N-acetylmuramate dehydrogenase: murB.

Pyrimidine degradation, uracil => beta-alanine, thymine => 3-aminoisobutanoate (module M00046, complete in this genome):
1) Uracil <=> 5,6-Dihydrouracil. 5,6-Dihydrouracil + NAD+ <=> Uracil + NADH + H+ (R00977, EC 1.3.1.1). Catalysed by dihydropyrimidine dehydrogenase (NAD+) subunit PreA: preA (AADW22_03940).
2) 5,6-Dihydrouracil <=> 3-Ureidopropionate. 5,6-Dihydrouracil + H2O <=> 3-Ureidopropionate (R02269, EC 3.5.2.2). Catalysed by dihydropyrimidinase: hydA (AADW22_03955).
3) 3-Ureidopropionate <=> beta-Alanine. 3-Ureidopropionate + H2O <=> beta-Alanine + CO2 + Ammonia (R00905, EC 3.5.1.6). Catalysed by beta-ureidopropionase / N-carbamoyl-L-amino-acid hydrolase: AADW22_03950.
4) New starting compound: Thymine <=> (R)-5,6-Dihydrothymine. (R)-5,6-Dihydrothymine + NAD+ <=> Thymine + NADH + H+ (R11026, EC 1.3.1.1). Catalysed by dihydropyrimidine dehydrogenase (NAD+) subunit PreA: preA.
5) (R)-5,6-Dihydrothymine <=> (R)-3-Ureidoisobutyrate. (R)-5,6-Dihydrothymine + H2O <=> (R)-3-Ureidoisobutyrate (R03055, EC 3.5.2.2). Catalysed by dihydropyrimidinase: hydA.
6) (R)-3-Ureidoisobutyrate <=> (R)-3-Amino-2-methylpropanoate. (R)-3-Ureidoisobutyrate + H2O <=> (R)-3-Amino-2-methylpropanoate + CO2 + Ammonia (R04666, EC 3.5.1.6). Catalysed by beta-ureidopropionase / N-carbamoyl-L-amino-acid hydrolase: AADW22_03950.

Glycolysis, core module involving three-carbon compounds (module M00002, complete in this genome):
1) Glycerone phosphate <=> D-Glyceraldehyde 3-phosphate. D-Glyceraldehyde 3-phosphate <=> Glycerone phosphate (R01015, EC 5.3.1.1). Catalysed by triosephosphate isomerase (TIM): tpiA (AADW22_08205).
2) D-Glyceraldehyde 3-phosphate <=> 3-Phospho-D-glyceroyl phosphate. D-Glyceraldehyde 3-phosphate + Orthophosphate + NAD+ <=> 3-Phospho-D-glyceroyl phosphate + NADH + H+ (R01061, EC 1.2.1.12). Catalysed by glyceraldehyde 3-phosphate dehydrogenase (phosphorylating): gap (AADW22_08040), gap (AADW22_08050).
3) 3-Phospho-D-glyceroyl phosphate <=> 3-Phospho-D-glycerate. ATP + 3-Phospho-D-glycerate <=> ADP + 3-Phospho-D-glyceroyl phosphate (R01512, EC 2.7.2.3). Catalysed by phosphoglycerate kinase: AADW22_07935.
